Peptidoglycan Metabolism in Prevotella melaninogenica ATCC 25845
Subsystem of Prevotella melaninogenica ATCC 25845 (Bhagyasri20/ScRNA_seq), a genome-scale metabolic model of Prevotella melaninogenica ATCC 25845. It holds 4 reactions and 3 genes.
The model file names no subsystems; reactions are grouped by the subsystem or pathway that their identifiers have in BiGG, VMH, KEGG or MetaCyc, so a group may be only a fragment of its pathway.

reaction | equation | compartment | EC | gene rule | PMID
Glutamine synthetase (uaaAgld) | ATP-energy + Ammonium + Undecaprenyl-diphospho-N-acetylmuramoyl-(N-acetylglucosamine)-L-alanyl-D-glutamyl-L-lysyl-D-alanyl-D-alanine => ADP + H+ + phosphate + Undecaprenyl-diphospho-N-acetylmuramoyl-(N-acetylglucosamine)-L-alanyl-D-glutaminyl-L-lysyl-D-alanyl-D-alanine | cytosol | 6.3.1.2 | g.2241.peg.1422 | -
Phospho-N-acetylmuramoyl-pentapeptide-transferase (gamma-glutamate) | Undecaprenyl phosphate + UDP-N-acetylmuramoyl-L-alanyl-gamma-D-glutamyl-L-lysyl-D-alanyl-D-alanine => Undecaprenyl-diphospho-N-acetylmuramoyl-L-alanyl-gamma-D-glutamyl-L-lysyl-D-alanyl-D-alanine + UMP | cytosol | 2.7.8.13 | g.2241.peg.1642 | -
UDP-N-acetylglucosamine-N-acetylmuramyl-(pentapeptide)pyrophosphoryl-undecaprenol N-acetylglucosamine transferase | UDP-N-acetyl-alpha-D-glucosamine(2-) + Undecaprenyl-diphospho-N-acetylmuramoyl-L-alanyl-gamma-D-glutamyl-L-lysyl-D-alanyl-D-alanine => H+ + Undecaprenyl-diphospho-N-acetylmuramoyl-(N-acetylglucosamine)-L-alanyl-gamma-D-glutamyl-L-lysyl-D-alanyl-D-alanine + UDP | cytosol | 2.4.1.227 | g.2241.peg.1048 | -
Glutamine synthetase (uaaGgla) | ATP-energy + Ammonium + Undecaprenyl-diphospho-N-acetylmuramoyl-(N-acetylglucosamine)-L-alanyl-gamma-D-glutamyl-L-lysyl-D-alanyl-D-alanine => ADP + H+ + phosphate + Undecaprenyl-diphospho-N-acetylmuramoyl-(N-acetylglucosamine)-L-alanyl-D-isoglutaminyl-L-lysyl-D-alanyl-D-alanine | cytosol | 6.3.1.2, 6.3.5.- | g.2241.peg.1422 | -